SRR9220012.asm1 (Gibbons-Lab/2021_microbiome_course_data): Respiratory chain
Organism: an organism or community that the file does not name
3 reactions and 11 genes.
The model file names no subsystems; reactions are grouped by the subsystem or pathway that their identifiers have in BiGG, VMH, KEGG or MetaCyc, so a group may be only a fragment of its pathway.

1. HYDA1
   Hydrogen [extracellular space] + 2 H+ [cytosol] + Menaquinone 6 [cytosol] -> 2 H+ [extracellular space] + Menaquinol 6 [cytosol]
   Genes: k141_35_41 and k141_35_43 and k141_35_44
   MetaNetX MNXR100758

2. NADPHQR
   H+ + Menaquinone 6 + NADPH -> Menaquinol 6 + NADP+  (cytosol)
   Genes: k141_20_412
   MetaNetX MNXR101890

3. NDH 1 (NDH_1)
   3 H+ [cytosol] + Menaquinone 6 [cytosol] + NADPH [cytosol] -> 2 H+ [extracellular space] + Menaquinol 6 [cytosol] + NADP+ [cytosol]
   Genes: k141_21_102 and k141_21_106 and k141_21_107 and k141_21_108 and k141_21_96 and k141_21_97 and k141_21_98
   MetaNetX MNXR101927